SRR9222281.asm1 (Gibbons-Lab/2021_microbiome_course_data): Vitamin B12 and protoheme metabolism
Organism: an organism or community that the file does not name
3 reactions and 2 genes.
The model file names no subsystems; reactions are grouped by the subsystem or pathway that their identifiers have in BiGG, VMH, KEGG or MetaCyc, so a group may be only a fragment of its pathway.

- Adenosyl cobinamide + GTP ⇌ Adenosyl cobinamide phosphate + GDP + H+ in the cytosol. GDOCBIK, encoded by k141_2288_386.
- S-Adenosyl-L-methionine + 7 H+ + Uroporphyrinogen III → S-Adenosyl-L-homocysteine + Precorrin-1 in the cytosol. SAMU3, encoded by k141_560_184.
- S-Adenosyl-L-methionine + Precorrin-1 → S-Adenosyl-L-homocysteine + Dihydrosirohydrochlorin + 8 H+ in the cytosol. ALMPC, encoded by k141_560_184.